One subsystem of EMBL GEMs Mogibacterium timidum ATCC 33093, a genome-scale metabolic model of Mogibacterium timidum ATCC 33093: 15 reactions and 16 genes.
The model file names no subsystems; reactions are grouped by the subsystem or pathway that their identifiers have in BiGG, VMH, KEGG or MetaCyc, so a group may be only a fragment of its pathway.

reaction | equation | compartment | EC | gene rule | PMID
3-deoxy-D-arabino-heptulosonate 7-phosphate synthetase | D-Erythrose 4-phosphate + H2O + Phosphoenolpyruvate -> 2-Dehydro-3-deoxy-D-arabino-heptonate 7-phosphate + Phosphate | cytosol | 2.5.1.54 | - | -
3-dehydroquinate synthase | 2-Dehydro-3-deoxy-D-arabino-heptonate 7-phosphate -> 3-Dehydroquinate + Phosphate | cytosol | 4.2.3.4 | - | -
3-dehydroquinate dehydratase, irreversible | 3-Dehydroquinate -> 3-Dehydroshikimate + H2O | cytosol | 4.2.1.10 | aroD | -
Shikimate dehydrogenase | 3-Dehydroshikimate + H+ + Nicotinamide adenine dinucleotide phosphate - reduced <-> Nicotinamide adenine dinucleotide phosphate + Shikimate | cytosol | 1.1.1.282 | HMPREF0581_RS03040 or HMPREF0581_RS03415 | -
Shikimate kinase | ATP + Shikimate -> ADP + H+ + Shikimate 5-phosphate | cytosol | 2.7.1.71 | - | -
3-phosphoshikimate 1-carboxyvinyltransferase | Phosphoenolpyruvate + Shikimate 5-phosphate <-> 5-O-(1-Carboxyvinyl)-3-phosphoshikimate + Phosphate | cytosol | 2.5.1.19 | HMPREF0581_RS07325 | -
Chorismate synthase | 5-O-(1-Carboxyvinyl)-3-phosphoshikimate -> Chorismate + Phosphate | cytosol | 4.2.3.5 | HMPREF0581_RS07320 | -
Chorismate mutase | Chorismate -> Prephenate | cytosol | 5.4.99.5 | HMPREF0581_RS04040 | -
Prephenate dehydrogenase | Nicotinamide adenine dinucleotide + Prephenate -> 3-(4-Hydroxyphenyl)pyruvate + CO2 + Nicotinamide adenine dinucleotide - reduced | cytosol | 1.3.1.12 | - | -
Indolepyruvate ferredoxin oxidoreductase (hydroxyphenylpyvurate) | 3-(4-Hydroxyphenyl)pyruvate + Coenzyme A + Ferredoxin (oxidized form 4:2) <-> CO2 + H+ + 4 Hydroxyphenylacetyl CoA C29H42N7O18P3S + Ferredoxin (reduced form 4:2) | cytosol | - | (HMPREF0581_RS07725 and iorA) or (HMPREF0581_RS04430 and HMPREF0581_RS04435 and HMPREF0581_RS05805 and WP_036380682.1) | -
Indolepyruvate ferredoxin oxidoreductase (phenylpyvurate) | Coenzyme A + Phenylpyruvate + Ferredoxin (oxidized form 4:2) <-> CO2 + H+ + Phenylacetyl-CoA + Ferredoxin (reduced form 4:2) | cytosol | - | (HMPREF0581_RS07725 and iorA) or (HMPREF0581_RS04430 and HMPREF0581_RS04435 and HMPREF0581_RS05805 and WP_036380682.1) | -
Tyrosine transaminase | 2-Oxoglutarate + L-Tyrosine <-> 3-(4-Hydroxyphenyl)pyruvate + L-Glutamate | cytosol | 2.6.1.1, 2.6.1.5, 2.6.1.57 | HMPREF0581_RS07205 or WP_083844324.1 or trmB | -
Phenylalanine transaminase | 2-Oxoglutarate + L-Phenylalanine <-> L-Glutamate + Phenylpyruvate | cytosol | 2.6.1.9 | HMPREF0581_RS07205 or HMPREF0581_RS00500 or WP_083844324.1 or trmB | -
Prephenate dehydratase | H+ + Prephenate -> CO2 + H2O + Phenylpyruvate | cytosol | 4.2.1.91 | - | -
Indole 3 pyruvate decarboxylase | H+ + Indolepyruvate <-> CO2 + Indole 3 acetaldehyde | cytosol | 4.1.1.74 | - | -

Subsystem: Tyrosine, Tryptophan, and Phenylalanine Metabolism